Tyrosine metabolism in Parabacteroides sp. D13
Subsystem of AGORA 1.03 Parabacteroides sp. D13, a genome-scale metabolic model of Parabacteroides sp. D13. It holds 4 reactions and 2 genes.

1. Arogenate dehydrogenase (NAD+) (L_AROND)
   L-Arogenate + NAD+ <=> CO2 + NADH + L-tyrosine  (cytosol)
   Genes: 563193.3.peg.2247

2. Tyrosine Transaminase (TYRTA), EC 2.6.1.1, 2.6.1.5, 2.6.1.57
   2-Oxoglutarate + L-tyrosine <=> 3-(4-hydroxyphenyl)pyruvate + L-glutamate(1-)  (cytosol)
   Genes: 563193.3.peg.1618

3. prephenate dehydrogenase (PPND), EC 1.3.1.12
   NAD+ + Prephenate => 3-(4-hydroxyphenyl)pyruvate + CO2 + NADH  (cytosol)
   Genes: 563193.3.peg.2247

4. PrephenateNADP+ oxidoreductase(decarboxylating) (PPND2), EC 1.3.1.13
   NADP+ + Prephenate => 3-(4-hydroxyphenyl)pyruvate + CO2 + NADPH  (cytosol)
   Genes: 563193.3.peg.2247